Alanine and aspartate metabolism in Geobacillus vulcani PSS1
Subsystem of AGORA 1.03 Geobacillus vulcani PSS1, a genome-scale metabolic model of Geobacillus vulcani PSS1. It holds 10 reactions and 13 genes.

- L-alanine + Water + Nicotinamide adenine dinucleotide ⇌ proton + Nicotinamide adenine dinucleotide - reduced + Ammonium + pyruvate in the cytosol. Alanine dehydrogenase (EC 1.4.1.1), encoded by g.241237.CDS.1506 or g.241237.CDS.1671.
- L-alanine ⇌ D-alanine in the cytosol. Alanine Racemase (EC 5.1.1.1), encoded by g.241237.CDS.77.
- 2 D-alanine + ATP → ADP + D-Alanyl-D-alanine + proton + hydrogenphosphate in the cytosol. D-alanine--D-alanine ligase (EC 6.3.2.4), encoded by unknown gene.
- N-acetyl-L-aspartate(2-) + Water → acetate + L-aspartate(1-) in the cytosol. N-Acetyl-L-Aspartate Amidohydrolase (EC 3.5.1.14, 3.5.1.15), encoded by g.241237.CDS.2492.
- L-aspartate(1-) + ATP + L-citrulline ⇌ AMP + N(omega)-(L-Arginino)succinate + proton + Diphosphate in the cytosol. argininosuccinate synthase, reversible, encoded by g.241237.CDS.1416.
- N(omega)-(L-Arginino)succinate ⇌ L-argininium(1+) + Fumarate in the cytosol. Argininosuccinate Lyase (EC 4.3.2.1), encoded by g.241237.CDS.1302.
- L-aspartate(1-) + ATP + L-glutamine + Water → AMP + L-asparagine + L-glutamate(1-) + proton + Diphosphate in the cytosol. Asparagine Synthase (Glutamine-Hydrolysing) (EC 6.3.5.4), encoded by g.241237.CDS.110.
- L-asparagine + Water → L-aspartate(1-) + Ammonium in the cytosol. L-Asparagine Amidohydrolase / Cyanoamino Acid Metabolism / Nitrogen Metabolism Ec:3.5.1.1 Ec:3.5.1.38, encoded by g.241237.CDS.2155.
- L-aspartate(1-) → Fumarate + Ammonium in the cytosol. L-aspartase (EC 4.3.1.1), encoded by g.241237.CDS.2171.
- 2-Oxoglutarate + L-aspartate(1-) ⇌ L-glutamate(1-) + Oxaloacetate in the cytosol. Aspartate Transaminase (EC 2.6.1.1), encoded by g.241237.CDS.946 or g.241237.CDS.1995 or g.241237.CDS.697 or g.241237.CDS.763.

Genes: g.241237.CDS.1506, g.241237.CDS.1671, g.241237.CDS.77, g.241237.CDS.1302, g.241237.CDS.1416, g.241237.CDS.110, g.241237.CDS.2171, g.241237.CDS.946, g.241237.CDS.1995, g.241237.CDS.697, g.241237.CDS.763, g.241237.CDS.2492, g.241237.CDS.2155